One subsystem of blankName (saracardoso/Metabolic_Models), a genome-scale metabolic model of Homo sapiens: 8 reactions and 3 genes.

- (3S)-citramalyl-CoA => H2O + itaconyl-CoA in the mitochondria. MAR08664 (EC 4.2.1.56), no gene assigned. KEGG R02491; MetaNetX MNXR96733. Closed in the default model.
- CoA + GTP + itaconate <=> GDP + itaconyl-CoA + Pi in the mitochondria. MAR08662 (EC 6.2.1.5), encoded by (SUCLG1 and SUCLG2) or (SUCLA2 and SUCLG1). KEGG R02405; MetaNetX MNXR100883.
- ADP + itaconyl-CoA + Pi <=> ATP + CoA + itaconate in the mitochondria. MAR08663 (EC 6.2.1.5), encoded by (SUCLG1 and SUCLG2) or (SUCLA2 and SUCLG1). KEGG R02404; MetaNetX MNXR100884.
- (3S)-citramalyl-CoA => H2O + mesaconyl-CoA in the mitochondria. MAR08665 (EC 4.2.1.56), no gene assigned. MetaNetX MNXR101512. Closed in the default model.
- ADP + mesaconyl-CoA + Pi <=> ATP + CoA + mesaconate in the mitochondria. MAR08667 (EC 6.2.1.5), encoded by (SUCLG1 and SUCLG2) or (SUCLA2 and SUCLG1). MetaNetX MNXR101452.
- CoA + GTP + mesaconate <=> GDP + mesaconyl-CoA + Pi in the mitochondria. MAR08668 (EC 6.2.1.5), encoded by (SUCLG1 and SUCLG2) or (SUCLA2 and SUCLG1). MetaNetX MNXR101453.
- H2O + mesaconyl-CoA => acetyl-CoA + pyruvate in the mitochondria. MAR08669, no gene assigned. MetaNetX MNXR101469. Closed in the default model.
- (3S)-citramalyl-CoA => acetyl-CoA + pyruvate in the mitochondria. MAR08666 (EC 4.1.3.25), no gene assigned. Rhea 22613, 22612; KEGG R00237; MetaNetX MNXR96735. Closed in the default model.

Genes: SUCLG1, SUCLG2, SUCLA2

Subsystem: C5-branched dibasic acid metabolism